CoA synthesis in Salmonella enterica subsp enterica serovar Dublin str 3246
Subsystem of AGORA2 Salmonella enterica subsp enterica serovar Dublin str 3246, a genome-scale metabolic model of Salmonella enterica subsp enterica serovar Dublin str 3246, version 2.01. It holds 12 reactions and 11 genes.

reaction | equation | compartment | EC | gene rule | PMID
MOHMT: 3-methyl-2-oxobutanoate hydroxymethyltransferase | 3-methyl-2-oxobutanoate + H2O + 5,10-Methylenetetrahydrofolate => 2-Dehydropantoate + 5,6,7,8-Tetrahydrofolate | cytosol | 2.1.2.11 | 909945.3.195.peg | -
DPR: 2-dehydropantoate 2-reductase | 2-Dehydropantoate + H+ + NADPH => NADP+ + (R)-Pantoate | cytosol | 1.1.1.169 | 909945.3.2890.peg or 909945.3.460.peg | -
PANTS: pantothenate synthase | beta-alanine + ATP + (R)-Pantoate => AMP + H+ + (R)-Pantothenate + Diphosphate | cytosol | 6.3.2.1 | 909945.3.194.peg | -
PNTK: Pantothenate Kinase | ATP + (R)-Pantothenate => D-4-Phosphopantothenate + ADP + H+ | cytosol | 2.7.1.33 | 909945.3.4422_7.peg | -
PPNCL3: Phosphopantothenate-Cysteine Ligase | D-4-Phosphopantothenate + ATP + L-cysteine => N-((R)-4-Phosphopantothenoyl)-L-cysteine + AMP + H+ + Diphosphate | cytosol | 6.3.2.-, 6.3.2.5 | SD3246_RS25280 | -
PPCDC: Phosphopantothenoylcysteine Decarboxylase | N-((R)-4-Phosphopantothenoyl)-L-cysteine + H+ => CO2 + Pantetheine 4-phosphate | cytosol | 4.1.1.36 | 909945.3.4022.peg | -
PTPAT: Phosphopantetheine Adenylyltransferase (Ec 2.7.7.3) | ATP + H+ + Pantetheine 4-phosphate => Dephospho-CoA + Diphosphate | cytosol | - | 909945.3.4017_15.peg | -
DPCOAK: Dephospho Coenzyme A Kinase | ATP + Dephospho-CoA => ADP + CoA + H+ | cytosol | 2.7.1.24 | 909945.3.148_12.peg | -
r0578: ATP:Pantothenate 4-Phosphotransferase | ATP + pantetheine <=> ADP + H+ + Pantetheine 4-phosphate | cytosol | 2.7.1.33 | 909945.3.4422_7.peg | -
r0671: (R)-4-Phosphopantothenate:L-Cysteine Ligase Ec:6.3.2.5 | D-4-Phosphopantothenate + CTP + L-cysteine => N-((R)-4-Phosphopantothenoyl)-L-cysteine + CMP + H+ + Diphosphate | cytosol | 6.3.2.5 | 909945.3.4022.peg | -
ACPS1: acyl-carrier protein synthase | apoprotein + CoA => acyl carrier protein + H+ + adenosine 3,5-bismonophosphate(4-) | cytosol | 2.7.8.7 | SD3246_RS20250 | -
ACPpds: [acyl-carrier-protein] phosphodiesterase | acyl carrier protein + H2O => apoprotein + H+ + Pantetheine 4-phosphate | cytosol | 3.1.4.14 | SD3246_RS09710 | -

Genes: SD3246_RS20250, SD3246_RS09710, 909945.3.148_12.peg, 909945.3.2890.peg, 909945.3.460.peg, 909945.3.195.peg, 909945.3.194.peg, 909945.3.4422_7.peg, 909945.3.4022.peg, SD3246_RS25280, 909945.3.4017_15.peg